One subsystem of SsalmonicidaATCC50377 (maureencarey/paradigm), a genome-scale metabolic model of an organism or community that the file does not name: 47 reactions and 9 genes.
The model file names no subsystems; reactions are grouped by the subsystem or pathway that their identifiers have in BiGG, VMH, KEGG or MetaCyc, so a group may be only a fragment of its pathway.

1. Chromate transport via ABC system (periplasm)
   ATP [cytoplasm] + Chromate [extracellular] + H2O [cytoplasm] → ADP [cytoplasm] + Chromate [cytoplasm] + H+ [cytoplasm] + Phosphate [cytoplasm]
   Genes: SS50377_11567-t26_1-p1

2. KDO(2)-lipid IV A transport via ABC system (periplasm)
   ATP [cytoplasm] + H2O [cytoplasm] + KDO(2)-lipid IV(A) [cytoplasm] → ADP [cytoplasm] + H+ [cytoplasm] + KDO(2)-lipid IV(A) [extracellular] + Phosphate [cytoplasm]
   Genes: SS50377_12779-t26_1-p1 or SS50377_13245-t26_1-p1 or SS50377_16376-t26_1-p1 or SS50377_19035-t26_1-p1

3. Salmochelin S4 transport via ABC system periplasm
   ATP [cytoplasm] + H2O [cytoplasm] + Salmochelin-S4 [cytoplasm] → ADP [cytoplasm] + H+ [cytoplasm] + Phosphate [cytoplasm] + Salmochelin-S4 [extracellular]
   Genes: SS50377_12779-t26_1-p1

4. Phosphatidylserine transport via ABC system (n-C14:0, periplasm)
   ATP [cytoplasm] + H2O [cytoplasm] + Phosphatidylserine (ditetradecanoyl, n-C14:0) [cytoplasm] → ADP [cytoplasm] + H+ [cytoplasm] + Phosphate [cytoplasm] + Phosphatidylserine (ditetradecanoyl, n-C14:0) [extracellular]
   Genes: SS50377_16376-t26_1-p1

5. Phosphatidate transport via ABC system (n-C16:1, periplasm)
   ATP [cytoplasm] + H2O [cytoplasm] + 1,2-dihexadec-9-enoyl-sn-glycerol 3-phosphate [cytoplasm] → ADP [cytoplasm] + H+ [cytoplasm] + 1,2-dihexadec-9-enoyl-sn-glycerol 3-phosphate [extracellular] + Phosphate [cytoplasm]
   Genes: SS50377_12779-t26_1-p1 or SS50377_13245-t26_1-p1 or SS50377_16376-t26_1-p1 or SS50377_19035-t26_1-p1

6. Phosphatidylserine transport via ABC system (n-C18:0, periplasm)
   ATP [cytoplasm] + H2O [cytoplasm] + Phosphatidylserine (dioctadecanoyl, n-C18:0) [cytoplasm] → ADP [cytoplasm] + H+ [cytoplasm] + Phosphate [cytoplasm] + Phosphatidylserine (dioctadecanoyl, n-C18:0) [extracellular]
   Genes: SS50377_16376-t26_1-p1

7. Sulfite transport via ABC system (periplasm)
   ATP [cytoplasm] + H2O [cytoplasm] + Sulfite [extracellular] → ADP [cytoplasm] + H+ [cytoplasm] + Phosphate [cytoplasm] + Sulfite [cytoplasm]
   Genes: SS50377_11567-t26_1-p1

8. Phosphatidylethanolamine transport via ABC system (n-C14:1, periplasm)
   ATP [cytoplasm] + H2O [cytoplasm] + Phosphatidylethanolamine (ditetradec-7-enoyl, n-C14:1) [cytoplasm] → ADP [cytoplasm] + H+ [cytoplasm] + Phosphatidylethanolamine (ditetradec-7-enoyl, n-C14:1) [extracellular] + Phosphate [cytoplasm]
   Genes: SS50377_12779-t26_1-p1 or SS50377_13245-t26_1-p1 or SS50377_16376-t26_1-p1 or SS50377_19035-t26_1-p1

9. Phosphatidylglycerol transport via ABC system (n-C16:1, periplasm)
   ATP [cytoplasm] + H2O [cytoplasm] + Phosphatidylglycerol (dihexadec-9-enoyl, n-C16:1) [cytoplasm] → ADP [cytoplasm] + H+ [cytoplasm] + Phosphatidylglycerol (dihexadec-9-enoyl, n-C16:1) [extracellular] + Phosphate [cytoplasm]
   Genes: SS50377_12779-t26_1-p1 or SS50377_13245-t26_1-p1 or SS50377_16376-t26_1-p1 or SS50377_19035-t26_1-p1

10. Phosphatidylglycerophosphate transport via ABC system (n-C16:0, periplasm)
   ATP [cytoplasm] + H2O [cytoplasm] + Phosphatidylglycerophosphate (dihexadecanoyl, n-C16:0) [cytoplasm] → ADP [cytoplasm] + H+ [cytoplasm] + Phosphatidylglycerophosphate (dihexadecanoyl, n-C16:0) [extracellular] + Phosphate [cytoplasm]
   Genes: SS50377_12779-t26_1-p1 or SS50377_13245-t26_1-p1 or SS50377_16376-t26_1-p1 or SS50377_19035-t26_1-p1

11. Phosphatidylglycerophosphate transport via ABC system (n-C18:1, periplasm)
   ATP [cytoplasm] + H2O [cytoplasm] + Phosphatidylglycerophosphate (dioctadec-11-enoyl, n-C18:1) [cytoplasm] → ADP [cytoplasm] + H+ [cytoplasm] + Phosphatidylglycerophosphate (dioctadec-11-enoyl, n-C18:1) [extracellular] + Phosphate [cytoplasm]
   Genes: SS50377_12779-t26_1-p1 or SS50377_13245-t26_1-p1 or SS50377_16376-t26_1-p1 or SS50377_19035-t26_1-p1

12. Isethionate transport via ABC system (periplasm)
   ATP [cytoplasm] + H2O [cytoplasm] + Isethionic acid [extracellular] → ADP [cytoplasm] + H+ [cytoplasm] + Isethionic acid [cytoplasm] + Phosphate [cytoplasm]
   Genes: SS50377_16526-t26_1-p1 or SS50377_ja008-t26_1-p1

13. Phosphatidate transport via ABC system (n-C14:0, periplasm)
   ATP [cytoplasm] + H2O [cytoplasm] + 1,2-ditetradecanoyl-sn-glycerol 3-phosphate [cytoplasm] → ADP [cytoplasm] + H+ [cytoplasm] + 1,2-ditetradecanoyl-sn-glycerol 3-phosphate [extracellular] + Phosphate [cytoplasm]
   Genes: SS50377_12779-t26_1-p1 or SS50377_13245-t26_1-p1 or SS50377_16376-t26_1-p1 or SS50377_19035-t26_1-p1

14. Phosphatidate transport via ABC system (n-C16:0, periplasm)
   ATP [cytoplasm] + H2O [cytoplasm] + 1,2-dihexadecanoyl-sn-glycerol 3-phosphate [cytoplasm] → ADP [cytoplasm] + H+ [cytoplasm] + 1,2-dihexadecanoyl-sn-glycerol 3-phosphate [extracellular] + Phosphate [cytoplasm]
   Genes: SS50377_12779-t26_1-p1 or SS50377_13245-t26_1-p1 or SS50377_16376-t26_1-p1 or SS50377_19035-t26_1-p1

15. Phosphatidylethanolamine transport via ABC system (n-C14:0, periplasm)
   ATP [cytoplasm] + H2O [cytoplasm] + Phosphatidylethanolamine (ditetradecanoyl, n-C14:0) [cytoplasm] → ADP [cytoplasm] + H+ [cytoplasm] + Phosphatidylethanolamine (ditetradecanoyl, n-C14:0) [extracellular] + Phosphate [cytoplasm]
   Genes: SS50377_12779-t26_1-p1 or SS50377_13245-t26_1-p1 or SS50377_16376-t26_1-p1 or SS50377_19035-t26_1-p1

16. Phosphatidylethanolamine transport via ABC system (n-C16:0, periplasm)
   ATP [cytoplasm] + H2O [cytoplasm] + Phosphatidylethanolamine (dihexadecanoyl, n-C16:0) [cytoplasm] → ADP [cytoplasm] + H+ [cytoplasm] + Phosphatidylethanolamine (dihexadecanoyl, n-C16:0) [extracellular] + Phosphate [cytoplasm]
   Genes: SS50377_12779-t26_1-p1 or SS50377_13245-t26_1-p1 or SS50377_16376-t26_1-p1 or SS50377_19035-t26_1-p1

17. Phosphatidylglycerol transport via ABC system (n-C16:0, periplasm)
   ATP [cytoplasm] + H2O [cytoplasm] + Phosphatidylglycerol (dihexadecanoyl, n-C16:0) [cytoplasm] → ADP [cytoplasm] + H+ [cytoplasm] + Phosphatidylglycerol (dihexadecanoyl, n-C16:0) [extracellular] + Phosphate [cytoplasm]
   Genes: SS50377_12779-t26_1-p1 or SS50377_13245-t26_1-p1 or SS50377_16376-t26_1-p1 or SS50377_19035-t26_1-p1

18. Phosphatidylethanolamine transport via ABC system (n-C16:1, periplasm)
   ATP [cytoplasm] + H2O [cytoplasm] + Phosphatidylethanolamine (dihexadec-9enoyl, n-C16:1) [cytoplasm] → ADP [cytoplasm] + H+ [cytoplasm] + Phosphatidylethanolamine (dihexadec-9enoyl, n-C16:1) [extracellular] + Phosphate [cytoplasm]
   Genes: SS50377_12779-t26_1-p1 or SS50377_13245-t26_1-p1 or SS50377_16376-t26_1-p1 or SS50377_19035-t26_1-p1

19. Phosphatidylglycerophosphate transport via ABC system (n-C12:0, periplasm)
   ATP [cytoplasm] + H2O [cytoplasm] + Phosphatidylglycerophosphate (didodecanoyl, n-C12:0) [cytoplasm] → ADP [cytoplasm] + H+ [cytoplasm] + Phosphatidylglycerophosphate (didodecanoyl, n-C12:0) [extracellular] + Phosphate [cytoplasm]
   Genes: SS50377_12779-t26_1-p1 or SS50377_13245-t26_1-p1 or SS50377_16376-t26_1-p1 or SS50377_19035-t26_1-p1

20. Phosphatidylglycerol transport via ABC system (n-C12:0, periplasm)
   ATP [cytoplasm] + H2O [cytoplasm] + Phosphatidylglycerol (didodecanoyl, n-C12:0) [cytoplasm] → ADP [cytoplasm] + H+ [cytoplasm] + Phosphatidylglycerol (didodecanoyl, n-C12:0) [extracellular] + Phosphate [cytoplasm]
   Genes: SS50377_12779-t26_1-p1 or SS50377_13245-t26_1-p1 or SS50377_16376-t26_1-p1 or SS50377_19035-t26_1-p1

21. Phosphatidylglycerophosphate transport via ABC system (n-C14:1, periplasm)
   ATP [cytoplasm] + H2O [cytoplasm] + Phosphatidylglycerophosphate (ditetradec-7-enoyl, n-C14:1) [cytoplasm] → ADP [cytoplasm] + H+ [cytoplasm] + Phosphatidylglycerophosphate (ditetradec-7-enoyl, n-C14:1) [extracellular] + Phosphate [cytoplasm]
   Genes: SS50377_12779-t26_1-p1 or SS50377_13245-t26_1-p1 or SS50377_16376-t26_1-p1 or SS50377_19035-t26_1-p1

22. Phosphatidylglycerol transport via ABC system (n-C14:0, periplasm)
   ATP [cytoplasm] + H2O [cytoplasm] + Phosphatidylglycerol (ditetradecanoyl, n-C14:0) [cytoplasm] → ADP [cytoplasm] + H+ [cytoplasm] + Phosphatidylglycerol (ditetradecanoyl, n-C14:0) [extracellular] + Phosphate [cytoplasm]
   Genes: SS50377_12779-t26_1-p1 or SS50377_13245-t26_1-p1 or SS50377_16376-t26_1-p1 or SS50377_19035-t26_1-p1

23. Phosphatidylglycerol transport via ABC system (n-C18:1, periplasm)
   ATP [cytoplasm] + H2O [cytoplasm] + Phosphatidylglycerol (dioctadec-11-enoyl, n-C18:1) [cytoplasm] → ADP [cytoplasm] + H+ [cytoplasm] + Phosphatidylglycerol (dioctadec-11-enoyl, n-C18:1) [extracellular] + Phosphate [cytoplasm]
   Genes: SS50377_12779-t26_1-p1 or SS50377_13245-t26_1-p1 or SS50377_16376-t26_1-p1 or SS50377_19035-t26_1-p1

24. Sulfoacetate transport via ABC system (periplasm)
   ATP [cytoplasm] + H2O [cytoplasm] + Sulfoacetate [extracellular] → ADP [cytoplasm] + H+ [cytoplasm] + Phosphate [cytoplasm] + Sulfoacetate [cytoplasm]
   Genes: SS50377_16526-t26_1-p1

25. Phosphatidylglycerophosphate transport via ABC system (n-C16:1, periplasm)
   ATP [cytoplasm] + H2O [cytoplasm] + Phosphatidylglycerophosphate (dihexadec-9-enoyl, n-C16:1) [cytoplasm] → ADP [cytoplasm] + H+ [cytoplasm] + Phosphatidylglycerophosphate (dihexadec-9-enoyl, n-C16:1) [extracellular] + Phosphate [cytoplasm]
   Genes: SS50377_12779-t26_1-p1 or SS50377_13245-t26_1-p1 or SS50377_16376-t26_1-p1 or SS50377_19035-t26_1-p1

26. Phosphatidylglycerophosphate transport via ABC system (n-C18:0, periplasm)
   ATP [cytoplasm] + H2O [cytoplasm] + Phosphatidylglycerophosphate (dioctadecanoyl, n-C18:0) [cytoplasm] → ADP [cytoplasm] + H+ [cytoplasm] + Phosphatidylglycerophosphate (dioctadecanoyl, n-C18:0) [extracellular] + Phosphate [cytoplasm]
   Genes: SS50377_12779-t26_1-p1 or SS50377_13245-t26_1-p1 or SS50377_16376-t26_1-p1 or SS50377_19035-t26_1-p1

27. Phosphatidate transport via ABC system (n-C12:0, periplasm)
   ATP [cytoplasm] + H2O [cytoplasm] + 1,2-didodecanoyl-sn-glycerol 3-phosphate [cytoplasm] → ADP [cytoplasm] + H+ [cytoplasm] + 1,2-didodecanoyl-sn-glycerol 3-phosphate [extracellular] + Phosphate [cytoplasm]
   Genes: SS50377_12779-t26_1-p1 or SS50377_13245-t26_1-p1 or SS50377_16376-t26_1-p1 or SS50377_19035-t26_1-p1

28. Butanesulfonate transport via ABC system (periplasm)
   ATP [cytoplasm] + Butanesulfonate [extracellular] + H2O [cytoplasm] → ADP [cytoplasm] + Butanesulfonate [cytoplasm] + H+ [cytoplasm] + Phosphate [cytoplasm]
   Genes: SS50377_16526-t26_1-p1 or SS50377_ja008-t26_1-p1

29. Phosphatidate transport via ABC system (n-C18:0, periplasm)
   ATP [cytoplasm] + H2O [cytoplasm] + 1,2-dioctadecanoyl-sn-glycerol 3-phosphate [cytoplasm] → ADP [cytoplasm] + H+ [cytoplasm] + 1,2-dioctadecanoyl-sn-glycerol 3-phosphate [extracellular] + Phosphate [cytoplasm]
   Genes: SS50377_12779-t26_1-p1 or SS50377_13245-t26_1-p1 or SS50377_16376-t26_1-p1 or SS50377_19035-t26_1-p1

30. Phosphatidate transport via ABC system (n-C18:1, periplasm)
   ATP [cytoplasm] + H2O [cytoplasm] + 1,2-dioctadec-11-enoyl-sn-glycerol 3-phosphate [cytoplasm] → ADP [cytoplasm] + H+ [cytoplasm] + 1,2-dioctadec-11-enoyl-sn-glycerol 3-phosphate [extracellular] + Phosphate [cytoplasm]
   Genes: SS50377_12779-t26_1-p1 or SS50377_13245-t26_1-p1 or SS50377_16376-t26_1-p1 or SS50377_19035-t26_1-p1

31. Phosphatidylserine transport via ABC system (n-C18:1, periplasm)
   ATP [cytoplasm] + H2O [cytoplasm] + Phosphatidylserine (dioctadec-11-enoyl, n-C18:1) [cytoplasm] → ADP [cytoplasm] + H+ [cytoplasm] + Phosphate [cytoplasm] + Phosphatidylserine (dioctadec-11-enoyl, n-C18:1) [extracellular]
   Genes: SS50377_16376-t26_1-p1

32. Phosphatidylethanolamine transport via ABC system (n-C12:0, periplasm)
   ATP [cytoplasm] + H2O [cytoplasm] + Phosphatidylethanolamine (didodecanoyl, n-C12:0) [cytoplasm] → ADP [cytoplasm] + H+ [cytoplasm] + Phosphatidylethanolamine (didodecanoyl, n-C12:0) [extracellular] + Phosphate [cytoplasm]
   Genes: SS50377_12779-t26_1-p1 or SS50377_13245-t26_1-p1 or SS50377_16376-t26_1-p1 or SS50377_19035-t26_1-p1

33. Phosphatidylethanolamine transport via ABC system (n-C18:0, periplasm)
   ATP [cytoplasm] + H2O [cytoplasm] + Phosphatidylethanolamine (dioctadecanoyl, n-C18:0) [cytoplasm] → ADP [cytoplasm] + H+ [cytoplasm] + Phosphatidylethanolamine (dioctadecanoyl, n-C18:0) [extracellular] + Phosphate [cytoplasm]
   Genes: SS50377_12779-t26_1-p1 or SS50377_13245-t26_1-p1 or SS50377_16376-t26_1-p1 or SS50377_19035-t26_1-p1

34. Phosphatidylethanolamine transport via ABC system (n-C18:1, periplasm)
   ATP [cytoplasm] + H2O [cytoplasm] + Phosphatidylethanolamine (dioctadec-11-enoyl, n-C18:1) [cytoplasm] → ADP [cytoplasm] + H+ [cytoplasm] + Phosphatidylethanolamine (dioctadec-11-enoyl, n-C18:1) [extracellular] + Phosphate [cytoplasm]
   Genes: SS50377_12779-t26_1-p1 or SS50377_13245-t26_1-p1 or SS50377_16376-t26_1-p1 or SS50377_19035-t26_1-p1

35. Phosphatidylglycerol transport via ABC system (n-C14:1, periplasm)
   ATP [cytoplasm] + H2O [cytoplasm] + Phosphatidylglycerol (ditetradec-7-enoyl, n-C14:1) [cytoplasm] → ADP [cytoplasm] + H+ [cytoplasm] + Phosphatidylglycerol (ditetradec-7-enoyl, n-C14:1) [extracellular] + Phosphate [cytoplasm]
   Genes: SS50377_12779-t26_1-p1 or SS50377_13245-t26_1-p1 or SS50377_16376-t26_1-p1 or SS50377_19035-t26_1-p1

36. Phosphatidylglycerol transport via ABC system (n-C18:0, periplasm)
   ATP [cytoplasm] + H2O [cytoplasm] + Phosphatidylglycerol (dioctadecanoyl, n-C18:0) [cytoplasm] → ADP [cytoplasm] + H+ [cytoplasm] + Phosphatidylglycerol (dioctadecanoyl, n-C18:0) [extracellular] + Phosphate [cytoplasm]
   Genes: SS50377_12779-t26_1-p1 or SS50377_13245-t26_1-p1 or SS50377_16376-t26_1-p1 or SS50377_19035-t26_1-p1

37. D-alanyl-D-alanine (DalaDala) transport via ABC system (periplasm)
   D-Alanyl-D-alanine [extracellular] + ATP [cytoplasm] + H2O [cytoplasm] → ADP [cytoplasm] + D-Alanyl-D-alanine [cytoplasm] + H+ [cytoplasm] + Phosphate [cytoplasm]
   Genes: SS50377_10573-t26_1-p1

38. Phosphatidylglycerophosphate transport via ABC system (n-C14:0, periplasm)
   ATP [cytoplasm] + H2O [cytoplasm] + Phosphatidylglycerophosphate (ditetradecanoyl, n-C14:0) [cytoplasm] → ADP [cytoplasm] + H+ [cytoplasm] + Phosphatidylglycerophosphate (ditetradecanoyl, n-C14:0) [extracellular] + Phosphate [cytoplasm]
   Genes: SS50377_12779-t26_1-p1 or SS50377_13245-t26_1-p1 or SS50377_16376-t26_1-p1 or SS50377_19035-t26_1-p1

39. D-carnitine transport via ABC system (periplasm)
   ATP [cytoplasm] + D-Carnitine [extracellular] + H2O [cytoplasm] → ADP [cytoplasm] + D-Carnitine [cytoplasm] + H+ [cytoplasm] + Phosphate [cytoplasm]
   Genes: SS50377_11567-t26_1-p1 or SS50377_14356-t26_1-p1

40. Ethanesulfonate transport via ABC system (periplasm)
   ATP [cytoplasm] + Ethanesulfonate [extracellular] + H2O [cytoplasm] → ADP [cytoplasm] + Ethanesulfonate [cytoplasm] + H+ [cytoplasm] + Phosphate [cytoplasm]
   Genes: SS50377_16526-t26_1-p1

41. Phosphatidate transport via ABC system (n-C14:1, periplasm)
   ATP [cytoplasm] + H2O [cytoplasm] + 1,2-ditetradec-7-enoyl-sn-glycerol 3-phosphate [cytoplasm] → ADP [cytoplasm] + H+ [cytoplasm] + 1,2-ditetradec-7-enoyl-sn-glycerol 3-phosphate [extracellular] + Phosphate [cytoplasm]
   Genes: SS50377_12779-t26_1-p1 or SS50377_13245-t26_1-p1 or SS50377_16376-t26_1-p1 or SS50377_19035-t26_1-p1

42. Phosphatidylserine transport via ABC system (n-C12:0, periplasm)
   ATP [cytoplasm] + H2O [cytoplasm] + Phosphatidylserine (didodecanoyl, n-C12:0) [cytoplasm] → ADP [cytoplasm] + H+ [cytoplasm] + Phosphate [cytoplasm] + Phosphatidylserine (didodecanoyl, n-C12:0) [extracellular]
   Genes: SS50377_16376-t26_1-p1

43. Phosphatidylserine transport via ABC system (n-C16:0, periplasm)
   ATP [cytoplasm] + H2O [cytoplasm] + Phosphatidylserine (dihexadecanoyl, n-C16:0) [cytoplasm] → ADP [cytoplasm] + H+ [cytoplasm] + Phosphate [cytoplasm] + Phosphatidylserine (dihexadecanoyl, n-C16:0) [extracellular]
   Genes: SS50377_16376-t26_1-p1

44. Enterochelin transport2 via ABC system periplasm
   ATP [cytoplasm] + Enterochelin [cytoplasm] + H2O [cytoplasm] → ADP [cytoplasm] + Enterochelin [extracellular] + H+ [cytoplasm] + Phosphate [cytoplasm]
   Genes: SS50377_12779-t26_1-p1

45. Phosphatidylserine transport via ABC system (n-C14:1, periplasm)
   ATP [cytoplasm] + H2O [cytoplasm] + Phosphatidylserine (ditetradec-7-enoyl, n-C14:1) [cytoplasm] → ADP [cytoplasm] + H+ [cytoplasm] + Phosphate [cytoplasm] + Phosphatidylserine (ditetradec-7-enoyl, n-C14:1) [extracellular]
   Genes: SS50377_16376-t26_1-p1

46. Phosphatidylserine transport via ABC system (n-C16:1, periplasm)
   ATP [cytoplasm] + H2O [cytoplasm] + Phosphatidylserine (dihexadec-9-enoyl, n-C16:1) [cytoplasm] → ADP [cytoplasm] + H+ [cytoplasm] + Phosphate [cytoplasm] + Phosphatidylserine (dihexadec-9-enoyl, n-C16:1) [extracellular]
   Genes: SS50377_16376-t26_1-p1

47. Nitrate transport via ABC system (periplasm), EC 3.6.3.26
   ATP [cytoplasm] + H2O [cytoplasm] + Nitrate [extracellular] → ADP [cytoplasm] + H+ [cytoplasm] + Nitrate [cytoplasm] + Phosphate [cytoplasm]
   Genes: SS50377_14356-t26_1-p1

Subsystem: Transport, Inner Membrane